One subsystem of Sinorhizobium_meliloti_1021 (zoey-rw/soil_microbe_GEMs), a genome-scale metabolic model of Sinorhizobium meliloti 1021: 35 reactions and 5 genes.
The model file names no subsystems; reactions are grouped by the subsystem or pathway that their identifiers have in BiGG, VMH, KEGG or MetaCyc, so a group may be only a fragment of its pathway.

1. 3-oxooctadecanoyl-ACP dehydrogenase, EC 1.1.1.100
   NADPH + H+ + 3-Oxooctodecanoyl-ACP <-> NADP + 3-Hydroxyoctodecanoyl-ACP  (cytoplasm)
   Genes: COBRAProtein567 [smc00572]

2. (R)-3-hydroxy-octadecanoyl-ACP dehydratase, EC 4.2.1.59
   3-Hydroxyoctodecanoyl-ACP <-> H2O + trans-Octodec-2-enoyl-ACP  (cytoplasm)
   Genes: COBRAProtein949 [smc02092] or COBRAProtein515 [smc00328]

3. 3-oxo-cis-delta-5-dodecenoyl-ACP dehydrogenase, EC 1.1.1.100
   NADP + (3R 5Z)-3-hydroxy-dodec-5-enoyl-ACP <-> NADPH + H+ + (5Z)-3-oxo-docec-5-enoyl-ACP  (cytoplasm)
   Genes: COBRAProtein567 [smc00572]

4. 3-hydroxy-cis-delta-5-dodecenoyl-ACP dehydratase, EC 4.2.1.59
   (3R 5Z)-3-hydroxy-dodec-5-enoyl-ACP <-> H2O + (3E 5Z)-dodeca-3 5-dienoyl-ACP  (cytoplasm)
   Genes: COBRAProtein949 [smc02092]

5. 3-oxo-cis-delta-7-tetradecenoyl-ACP dehydrogenase, EC 1.1.1.100
   NADP + (3R)-3-hydroxy-cis-delta-7-tetradecenoyl-ACP <-> NADPH + H+ + 3-oxo-cis-delta-7-tetradecenoyl-ACP  (cytoplasm)
   Genes: COBRAProtein567 [smc00572]

6. 3-oxo-cis-delta-7-tetradecenoyl-ACP dehydratase, EC 4.2.1.59
   (3R)-3-hydroxy-cis-delta-7-tetradecenoyl-ACP <-> H2O + trans-delta-3-cis-delta-7-tetradecenoyl-ACP  (cytoplasm)
   Genes: COBRAProtein949 [smc02092]

7. 3-oxo-cis-delta-9-hexadecenoyl-ACP dehydrogenase, EC 1.1.1.100
   NADP + (3R)-3-hydroxy-cis-delta-9-hexadecenoyl-ACP <-> NADPH + H+ + 3-oxo-cis-delta-9-hexadecenoyl-ACP  (cytoplasm)
   Genes: COBRAProtein567 [smc00572]

8. 3-hydroxy-cis-delta-9-hexadecenoyl-ACP dehydratase, EC 4.2.1.59
   (3R)-3-hydroxy-cis-delta-9-hexadecenoyl-ACP <-> H2O + trans-delta-3-cis-delta-9-hexadecenoyl-ACP  (cytoplasm)
   Genes: COBRAProtein949 [smc02092]

9. 3-oxo-cis-vaccenoyl-ACP dehydrogenase, EC 1.1.1.100
   NADPH + H+ + 3-oxo-cis-vacc-11-enoyl-ACP <-> NADP + (R)-3-hydroxy-cis-vacc-11-enoyl-ACP  (cytoplasm)
   Genes: COBRAProtein567 [smc00572]

10. 3-hydroxy-cis-vaccenoyl-ACP dehydratase, EC 4.2.1.59
   (R)-3-hydroxy-cis-vacc-11-enoyl-ACP <-> H2O + (2-trans-11-cis)-vaccen-2-enoyl-ACP  (cytoplasm)
   Genes: COBRAProtein949 [smc02092]

11. Acetoacetyl-ACP dehydrogenase VLCFA, EC 1.1.1.100
   NADP + (R)-3-Hydroxybutanoyl-[acyl-carrier protein] <-> NADPH + H+ + Acetoacetyl-ACP  (cytoplasm)
   Genes: COBRAProtein1321 [smc04270]

12. (R)-3-hydroxy-butanoyl-ACP dehydratase VLCFA, EC 4.2.1.59
   (R)-3-Hydroxybutanoyl-[acyl-carrier protein] <-> H2O + But-2-enoyl-[acyl-carrier protein]  (cytoplasm)
   Genes: COBRAProtein1324 [smc04277] or COBRAProtein949 [smc02092]

13. 3-oxohexanoyl-ACP dehydrogenase VLCFA, EC 1.1.1.100
   NADP + D-3-Hydroxyhexanoyl-[acp] <-> NADPH + H+ + 3-Oxohexanoyl-[acp]  (cytoplasm)
   Genes: COBRAProtein1321 [smc04270]

14. (R)-3-hydroxy-hexanoyl-ACP dehydratase VLCFA, EC 4.2.1.59
   D-3-Hydroxyhexanoyl-[acp] <-> H2O + (2E)-Hexenoyl-[acp]  (cytoplasm)
   Genes: COBRAProtein1324 [smc04277] or COBRAProtein949 [smc02092]

15. 3-oxooctanoyl-ACP dehydrogenase VLCFA, EC 1.1.1.100
   NADP + (R)-3-Hydroxyoctanoyl-[acyl-carrier protein] <-> NADPH + H+ + 3-oxooctanoyl-acp  (cytoplasm)
   Genes: COBRAProtein1321 [smc04270]

16. (R)-3-hydroxy-octanoyl-ACP dehydratase VLCFA, EC 4.2.1.59
   (R)-3-Hydroxyoctanoyl-[acyl-carrier protein] <-> H2O + (2E)-Octenoyl-[acp]  (cytoplasm)
   Genes: COBRAProtein1324 [smc04277] or COBRAProtein949 [smc02092]

17. 3-oxydecanoyl-ACP dehydrogenase VLCFA, EC 1.1.1.100
   NADP + (R)-3-Hydroxydecanoyl-[acyl-carrier protein] <-> NADPH + H+ + 3-oxodecanoyl-acp  (cytoplasm)
   Genes: COBRAProtein1321 [smc04270]

18. (R)-3-hydroxy-decanoyl-ACP dehydratase VLCFA, EC 4.2.1.59
   (R)-3-Hydroxydecanoyl-[acyl-carrier protein] <-> H2O + (2E)-Decenoyl-[acp]  (cytoplasm)
   Genes: COBRAProtein1324 [smc04277] or COBRAProtein949 [smc02092]

19. 3-oxo-dodecanoyl-ACP dehydrogenase VLCFA, EC 1.1.1.100
   NADP + D-3-Hydroxydodecanoyl-[acp] <-> NADPH + H+ + 3-oxododecanoyl-acp  (cytoplasm)
   Genes: COBRAProtein1321 [smc04270]

20. (R)-3-hydroxy-dodecanoyl-ACP dehydratase VLCFA, EC 4.2.1.59
   D-3-Hydroxydodecanoyl-[acp] <-> H2O + (2E)-Dodecenoyl-[acp]  (cytoplasm)
   Genes: COBRAProtein1324 [smc04277] or COBRAProtein949 [smc02092]

21. 3-oxo-tetradecanoyl-ACP dehydrogenase VLCFA, EC 1.1.1.100
   NADP + HMA <-> NADPH + H+ + 3-oxotetradecanoyl-acp  (cytoplasm)
   Genes: COBRAProtein1321 [smc04270]

22. (R)-3-hydroxy-tetradecanoyl-ACP dehydratase VLCFA, EC 4.2.1.59
   HMA <-> H2O + (2E)-Tetradecenoyl-[acp]  (cytoplasm)
   Genes: COBRAProtein1324 [smc04277] or COBRAProtein949 [smc02092]

23. 3-oxohexadecanoyl-ACP dehydrogenase VLCFA, EC 1.1.1.100
   NADP + R-3-hydroxypalmitoyl-acyl-carrierprotein- <-> NADPH + H+ + 3-oxohexadecanoyl-acp  (cytoplasm)
   Genes: COBRAProtein1321 [smc04270]

24. (R)-3-hydroxy-hexadecanoyl-ACP dehydratase VLCFA, EC 4.2.1.59
   R-3-hydroxypalmitoyl-acyl-carrierprotein- <-> H2O + (2E)-Hexadecenoyl-[acp]  (cytoplasm)
   Genes: COBRAProtein1324 [smc04277] or COBRAProtein949 [smc02092]

25. 3-oxooctadecanoyl-ACP dehydrogenase VLCFA, EC 1.1.1.100
   NADPH + H+ + 3-Oxooctodecanoyl-ACP <-> NADP + 3-Hydroxyoctodecanoyl-ACP  (cytoplasm)
   Genes: COBRAProtein1321 [smc04270]

26. (R)-3-hydroxy-octadecanoyl-ACP dehydratase VLCFA, EC 4.2.1.59
   3-Hydroxyoctodecanoyl-ACP <-> H2O + trans-Octodec-2-enoyl-ACP  (cytoplasm)
   Genes: COBRAProtein1324 [smc04277] or COBRAProtein949 [smc02092]

27. 3-oxo-C20-ACP dehydrogenase VLCFA, EC 1.1.1.100
   NADP + 3 Hydroxy C20 ACPXL <-> NADPH + H+ + 3 Oxo C20 ACPXL  (cytoplasm)
   Genes: COBRAProtein1321 [smc04270]

28. (R)-3-hydroxy-C20-ACP dehydratase VLCFA, EC 4.2.1.59
   3 Hydroxy C20 ACPXL <-> H2O + trans C20 2 enoyl ACPXL  (cytoplasm)
   Genes: COBRAProtein1324 [smc04277] or COBRAProtein949 [smc02092]

29. 3-oxo-C22-ACP dehydrogenase VLCFA, EC 1.1.1.100
   NADP + 3 Hydroxy C22 ACPXL <-> NADPH + H+ + 3 Oxo C22 ACPXL  (cytoplasm)
   Genes: COBRAProtein1321 [smc04270]

30. (R)-3-hydroxy-C22-ACP dehydratase VLCFA, EC 4.2.1.59
   3 Hydroxy C22 ACPXL <-> H2O + trans C22 2 enoyl ACPXL  (cytoplasm)
   Genes: COBRAProtein1324 [smc04277] or COBRAProtein949 [smc02092]

31. 3-oxo-C24-ACP dehydrogenase VLCFA, EC 1.1.1.100
   NADP + 3 Hydroxy C24 ACPXL <-> NADPH + H+ + 3 Oxo C24 ACPXL  (cytoplasm)
   Genes: COBRAProtein1321 [smc04270]

32. (R)-3-hydroxy-C24-ACP dehydratase VLCFA, EC 4.2.1.59
   3 Hydroxy C24 ACPXL <-> H2O + trans C24 2 enoyl ACPXL  (cytoplasm)
   Genes: COBRAProtein1324 [smc04277] or COBRAProtein949 [smc02092]

33. 3-oxo-C26-ACP dehydrogenase VLCFA, EC 1.1.1.100
   NADP + 3 Hydroxy C26 ACPXL <-> NADPH + H+ + 3 Oxo C26 ACPXL  (cytoplasm)
   Genes: COBRAProtein1321 [smc04270]

34. (R)-3-hydroxy-C26-ACP dehydratase VLCFA, EC 4.2.1.59
   3 Hydroxy C26 ACPXL <-> H2O + trans C26 2 enoyl ACPXL  (cytoplasm)
   Genes: COBRAProtein1324 [smc04277] or COBRAProtein949 [smc02092]

35. 3-oxo-C28-ACP dehydrogenase VLCFA, EC 1.1.1.100
   NADP + 3 Hydroxy C28 ACPXL <-> NADPH + H+ + 3 Oxo C28 ACPXL  (cytoplasm)
   Genes: COBRAProtein1321 [smc04270]

Genes: COBRAProtein567, COBRAProtein949, COBRAProtein515, COBRAProtein1321, COBRAProtein1324

Subsystem: fatty acid elongation -- saturated